A KEGG organism pathway
Organism: Helicobacter pylori PeCan18 (Prokaryotes > Bacteria > Campylobacterota > Helicobacter) (part 2 of 2)
Genes are placed on KEGG's reference pathway by orthology. The organism may not use every step.

Further reactions
trans,trans-Farnesyl diphosphate <=> di-trans,poly-cis-Undecaprenyl diphosphate. trans,trans-Farnesyl diphosphate + 8 Isopentenyl diphosphate <=> di-trans,poly-cis-Undecaprenyl diphosphate + 8 Diphosphate (R06447, EC 2.5.1.31). Catalysed by undecaprenyl diphosphate synthase: HPPC18_06070.
trans,trans-Farnesyl diphosphate <=> all-trans-Octaprenyl diphosphate. trans,trans-Farnesyl diphosphate + 5 Isopentenyl diphosphate <=> all-trans-Octaprenyl diphosphate + 5 Diphosphate (R09248, EC 2.5.1.90). Catalysed by octaprenyl-diphosphate synthase: HPPC18_01205.
Acyl-carrier protein + Malonyl-CoA <=> Malonyl-[acyl-carrier protein]. Malonyl-CoA + Acyl-carrier protein <=> CoA + Malonyl-[acyl-carrier protein] (R01626, EC 2.3.1.39). Catalysed by [acyl-carrier-protein] S-malonyltransferase: HPPC18_00465.
Acetyl-CoA <=> Malonyl-CoA. ATP + Acetyl-CoA + HCO3- <=> ADP + Orthophosphate + Malonyl-CoA (R00742, EC 6.4.1.2). Catalysed by acetyl-CoA carboxylase, biotin carboxylase subunit: HPPC18_05365; acetyl-CoA carboxylase carboxyl transferase subunit alpha: HPPC18_02670; acetyl-CoA carboxylase carboxyl transferase subunit beta: HPPC18_04675; acetyl-CoA carboxylase biotin carboxyl carrier protein: HPPC18_05360.
Malonyl-CoA <=> Dodecanoyl-[acyl-carrier protein]. Malonyl-CoA + Acetyl-CoA <=> Dodecanoyl-[acyl-carrier protein] (R11671). Catalysed by 3-oxoacyl-[acyl-carrier protein] reductase: fabG (HPPC18_02685); enoyl-[acyl-carrier protein] reductase I: HPPC18_00970; [acyl-carrier-protein] S-malonyltransferase: HPPC18_00465.
L-Aspartate <=> Oxaloacetate. L-Aspartate + 2-Oxoglutarate <=> Oxaloacetate + L-Glutamate (R00355, EC 2.6.1.1). Catalysed by aspartate aminotransferase: HPPC18_03260.
Pyruvate <=> Phosphoenolpyruvate. ATP + Pyruvate + H2O <=> AMP + Phosphoenolpyruvate + Orthophosphate (R00199, EC 2.7.9.2). Catalysed by pyruvate, water dikinase: HPPC18_00620.
Pyruvate <=> Acetyl-CoA. 2 Reduced ferredoxin + Acetyl-CoA + CO2 + 2 H+ <=> 2 Oxidized ferredoxin + Pyruvate + CoA (R01196, EC 1.2.7.1, 1.2.7.11). Catalysed by pyruvate ferredoxin oxidoreductase alpha subunit: porA (HPPC18_05505); pyruvate ferredoxin oxidoreductase beta subunit: HPPC18_05510; pyruvate ferredoxin oxidoreductase delta subunit: porD (HPPC18_05500); pyruvate ferredoxin oxidoreductase gamma subunit: HPPC18_05495; 2-oxoglutarate/2-oxoacid ferredoxin oxidoreductase subunit alpha: oorA (HPPC18_02835); 2-oxoglutarate/2-oxoacid ferredoxin oxidoreductase subunit beta: oorB (HPPC18_02840).
4-Coumarate <=> 4-Hydroxystyrene. 4-Coumarate <=> 4-Hydroxystyrene + CO2 (R02952, EC 4.1.1.102). Catalysed by flavin prenyltransferase: HPPC18_07215.
L-Tyrosine <=> 3-(4-Hydroxyphenyl)pyruvate. L-Tyrosine + 2-Oxoglutarate <=> 3-(4-Hydroxyphenyl)pyruvate + L-Glutamate (R00734, EC 2.6.1.1). Catalysed by aspartate aminotransferase: HPPC18_03260.
Dimethylallyl diphosphate <=> tRNA containing 6-isopentenyladenosine. Dimethylallyl diphosphate + tRNA adenine <=> Diphosphate + tRNA containing 6-isopentenyladenosine (R01122, EC 2.5.1.75). Catalysed by tRNA dimethylallyltransferase: miaA (HPPC18_07540).
Dimethylallyl diphosphate <=> 1-Hydroxy-2-methyl-2-butenyl 4-diphosphate. Dimethylallyl diphosphate + 2 Oxidized ferredoxin + H2O <=> 1-Hydroxy-2-methyl-2-butenyl 4-diphosphate + 2 Reduced ferredoxin + 2 H+ (R08210, EC 1.17.7.4). Catalysed by 4-hydroxy-3-methylbut-2-en-1-yl diphosphate reductase: ispH.
Chorismate <=> 3-[(1-Carboxyvinyl)oxy]benzoate. Chorismate <=> 3-[(1-Carboxyvinyl)oxy]benzoate + H2O (R10666, EC 4.2.1.151). Catalysed by chorismate dehydratase: HPPC18_03850.
3-[(1-Carboxyvinyl)oxy]benzoate <=> 6-Amino-6-deoxyfutalosine. S-Adenosyl-L-methionine + 3-[(1-Carboxyvinyl)oxy]benzoate + H2O <=> 6-Amino-6-deoxyfutalosine + L-Methionine + HCO3- (R10667, EC 2.5.1.120). Catalysed by aminodeoxyfutalosine synthase: HPPC18_03165.
6-Amino-6-deoxyfutalosine <=> Dehypoxanthine futalosine. 6-Amino-6-deoxyfutalosine + H2O <=> Dehypoxanthine futalosine + Adenine (R10668, EC 3.2.2.30). Catalysed by adenosylhomocysteine/aminodeoxyfutalosine nucleosidase: HPPC18_00460.
Dehypoxanthine futalosine <=> Cyclic dehypoxanthine futalosine. Dehypoxanthine futalosine + S-Adenosyl-L-methionine <=> Cyclic dehypoxanthine futalosine + 5'-Deoxyadenosine + L-Methionine (R08588, EC 1.21.98.1). Catalysed by cyclic dehypoxanthinyl futalosine synthase: HPPC18_03175.
Cyclic dehypoxanthine futalosine <=> 1,4-Dihydroxy-6-naphthoate. Cyclic dehypoxanthine futalosine <=> 1,4-Dihydroxy-6-naphthoate + Glycerone (R08589, EC 4.1.99.29). Catalysed by 5,8-dihydroxy-2-naphthoate synthase: HPPC18_00770.
6-Amino-6-deoxyfutalosine <=> Futalosine. 6-Amino-6-deoxyfutalosine + H2O <=> Futalosine + Ammonia (R10695, EC 3.5.4.40). Catalysed by aminodeoxyfutalosine deaminase: HPPC18_01335.
2-Oxoglutarate <=> Succinyl-CoA. 2 Reduced ferredoxin + Succinyl-CoA + CO2 + 2 H+ <=> 2 Oxidized ferredoxin + 2-Oxoglutarate + CoA (R01197, EC 1.2.7.11, 1.2.7.3). Catalysed by 2-oxoglutarate/2-oxoacid ferredoxin oxidoreductase subunit alpha: oorA; 2-oxoglutarate/2-oxoacid ferredoxin oxidoreductase subunit beta: oorB; 2-oxoglutarate ferredoxin oxidoreductase subunit delta: oorD (HPPC18_02830); 2-oxoglutarate ferredoxin oxidoreductase subunit gamma: oorC (HPPC18_02845).
Uroporphyrinogen I <=> Coproporphyrinogen I. Uroporphyrinogen I <=> Coproporphyrinogen I + 4 CO2 (R04972, EC 4.1.1.37). Catalysed by uroporphyrinogen decarboxylase: hemE.
Heme <=> Biliverdin-IX-delta. Heme + 3 Reduced acceptor + 3 Oxygen <=> Biliverdin-IX-delta + CO + Fe2+ + 3 Acceptor + 3 H2O (R11816, EC 1.14.99.58). Catalysed by heme oxygenase (biliverdin-IX-beta and delta-forming): HPPC18_01605.
3-Phospho-D-glycerate <=> 3-Phospho-D-glyceroyl phosphate. ATP + 3-Phospho-D-glycerate <=> ADP + 3-Phospho-D-glyceroyl phosphate (R01512, EC 2.7.2.3). Catalysed by phosphoglycerate kinase: pgk (HPPC18_06725).
3-Phospho-D-glycerate <=> 3-Phosphonooxypyruvate. 3-Phospho-D-glycerate + NAD+ <=> 3-Phosphonooxypyruvate + NADH + H+ (R01513, EC 1.1.1.95). Catalysed by D-3-phosphoglycerate dehydrogenase / 2-oxoglutarate reductase: HPPC18_05220.
L-Serine <=> Pyruvate. L-Serine <=> Pyruvate + Ammonia (R00220, EC 4.3.1.17). Catalysed by L-serine dehydratase: HPPC18_00665.
L-Serine <=> O-Phospho-L-serine. O-Phospho-L-serine + H2O <=> L-Serine + Orthophosphate (R00582, EC 3.1.3.3). Catalysed by phosphoserine phosphatase: HPPC18_03155.
L-Cystathionine <=> L-Homocysteine. L-Cystathionine + H2O <=> L-Homocysteine + Ammonia + Pyruvate (R01286, EC 4.4.1.13). Catalysed by cysteine-S-conjugate beta-lyase: HPPC18_00550.
2-Oxo-5-methylthiopentanoic acid <=> Homomethionine. 2-Oxo-5-methylthiopentanoic acid + L-Amino acid <=> Homomethionine + 2-Oxo acid (R08622, EC 2.6.1.-). Catalysed by branched-chain amino acid aminotransferase: HPPC18_07260.
2-Phospho-D-glycerate <=> Phosphoenolpyruvate. 2-Phospho-D-glycerate <=> Phosphoenolpyruvate + H2O (R00658, EC 4.2.1.11). Catalysed by enolase 1/2/3: eno (HPPC18_00780).
2-Phospho-D-glycerate <=> 3-Phospho-D-glycerate (R01518, EC 5.4.2.12). Catalysed by 2,3-bisphosphoglycerate-independent phosphoglycerate mutase: HPPC18_04790.
Ammonia <=> L-Glutamine. L-Glutamine + H2O <=> L-Glutamate + Ammonia (R00256, EC 6.3.5.5). Catalysed by carbamoyl-phosphate synthase large subunit: carB; carbamoyl-phosphate synthase small subunit: HPPC18_06160.
L-Proline <=> (S)-1-Pyrroline-5-carboxylate. L-Proline + NAD+ <=> (S)-1-Pyrroline-5-carboxylate + NADH + H+ (R01248, EC 1.5.1.2). Catalysed by pyrroline-5-carboxylate reductase: HPPC18_05760.
L-Proline <=> (S)-1-Pyrroline-5-carboxylate. L-Proline + NADP+ <=> (S)-1-Pyrroline-5-carboxylate + NADPH + H+ (R01251, EC 1.5.1.2). Catalysed by pyrroline-5-carboxylate reductase: HPPC18_05760.
L-Proline <=> (S)-1-Pyrroline-5-carboxylate. L-Proline + Quinone <=> (S)-1-Pyrroline-5-carboxylate + Hydroquinone (R01253, EC 1.5.5.2). Catalysed by RHH-type transcriptional regulator, proline utilization regulon repressor / proline dehydrogenase / delta 1-pyrroline-5-carboxylate dehydrogenase: HPPC18_00255.
Phosphatidate <=> CDP-diacylglycerol. CDP-diacylglycerol + H2O <=> CMP + Phosphatidate (R01797, EC 3.6.1.26). Catalysed by CDP-diacylglycerol pyrophosphatase: HPPC18_04285.
CDP-diacylglycerol <=> Phosphatidylserine. CDP-diacylglycerol + L-Serine <=> CMP + Phosphatidylserine (R01800, EC 2.7.8.8). Catalysed by CDP-diacylglycerol---serine O-phosphatidyltransferase: HPPC18_01875.
Phosphatidylserine <=> Phosphatidylethanolamine. Phosphatidylserine <=> Phosphatidylethanolamine + CO2 (R02055, EC 4.1.1.65). Catalysed by phosphatidylserine decarboxylase: HPPC18_06785.
Phosphatidate <=> CDP-diacylglycerol. CTP + Phosphatidate <=> Diphosphate + CDP-diacylglycerol (R01799, EC 2.7.7.41). Catalysed by phosphatidate cytidylyltransferase: HPPC18_01070.
Phosphatidate <=> 1-Acyl-sn-glycerol 3-phosphate. Phosphatidate + CoA <=> 1-Acyl-sn-glycerol 3-phosphate + Acyl-CoA (R02241, EC 2.3.1.51). Catalysed by 1-acyl-sn-glycerol-3-phosphate acyltransferase: HPPC18_06740.
1,2-Diacyl-sn-glycerol <=> Phosphatidate. ATP + 1,2-Diacyl-sn-glycerol <=> ADP + Phosphatidate (R02240, EC 2.7.1.107). Catalysed by diacylglycerol kinase (ATP): HPPC18_03420.
Phosphatidylcholine <=> (9Z,12Z,15Z)-Octadecatrienoic acid. Phosphatidylcholine + H2O <=> 1-Acyl-sn-glycero-3-phosphocholine + (9Z,12Z,15Z)-Octadecatrienoic acid (R07859, EC 3.1.1.4). Catalysed by phospholipase A1/A2: HPPC18_02380.
Phosphatidylcholine <=> (9Z,12Z,15Z)-Octadecatrienoic acid. Phosphatidylcholine + H2O <=> 2-Acyl-sn-glycero-3-phosphocholine + (9Z,12Z,15Z)-Octadecatrienoic acid (R07860, EC 3.1.1.32). Catalysed by phospholipase A1/A2: HPPC18_02380.
ADP <=> ATP. ATP + NDP <=> ADP + Nucleoside triphosphate (R00331, EC 2.7.4.6). Catalysed by nucleoside-diphosphate kinase: ndk (HPPC18_00985).
S-Adenosylmethioninamine + Putrescine <=> Spermidine. S-Adenosylmethioninamine + Putrescine <=> 5'-Methylthioadenosine + Spermidine (R01920, EC 2.5.1.16). Catalysed by spermidine synthase: speE (HPPC18_04110).
sn-Glycerol 3-phosphate <=> Glycerone phosphate. sn-Glycerol 3-phosphate + NAD+ <=> Glycerone phosphate + NADH + H+ (R00842, EC 1.1.1.94). Catalysed by glycerol-3-phosphate dehydrogenase (NAD(P)+): gpsA (HPPC18_04735).
sn-Glycerol 3-phosphate <=> Glycerone phosphate. sn-Glycerol 3-phosphate + NADP+ <=> Glycerone phosphate + NADPH + H+ (R00844, EC 1.1.1.94). Catalysed by glycerol-3-phosphate dehydrogenase (NAD(P)+): gpsA.
sn-Glycerol 3-phosphate <=> 1-Acyl-sn-glycerol 3-phosphate. Acyl phosphate + sn-Glycerol 3-phosphate <=> 1-Acyl-sn-glycerol 3-phosphate + Orthophosphate (R12241, EC 2.3.1.275). Catalysed by acyl phosphate:glycerol-3-phosphate acyltransferase: HPPC18_07055.
D-Ribulose 5-phosphate <=> D-Xylulose 5-phosphate (R01529, EC 5.1.3.1). Catalysed by ribulose-phosphate 3-epimerase: HPPC18_06845.
2-Polyprenyl-6-methoxy-1,4-benzoquinone <=> 2-Polyprenyl-3-methyl-6-methoxy-1,4-benzoquinone. 2-Polyprenyl-6-methoxy-1,4-benzoquinone + S-Adenosyl-L-methionine <=> 2-Polyprenyl-3-methyl-6-methoxy-1,4-benzoquinone + S-Adenosyl-L-homocysteine (R08774). Catalysed by demethylmenaquinone methyltransferase / 2-methoxy-6-polyprenyl-1,4-benzoquinol methylase: ubiE.
D-Fructose 1,6-bisphosphate <=> Glycerone phosphate + D-Glyceraldehyde 3-phosphate (R01068, EC 4.1.2.13). Catalysed by fructose-bisphosphate aldolase, class II: HPPC18_00880.
D-Glyceraldehyde 3-phosphate <=> Glycerone phosphate (R01015, EC 5.3.1.1). Catalysed by triosephosphate isomerase (TIM): tpiA (HPPC18_00965).
D-Glyceraldehyde 3-phosphate <=> 3-Phospho-D-glyceroyl phosphate. D-Glyceraldehyde 3-phosphate + Orthophosphate + NAD+ <=> 3-Phospho-D-glyceroyl phosphate + NADH + H+ (R01061, EC 1.2.1.12). Catalysed by glyceraldehyde 3-phosphate dehydrogenase (phosphorylating): HPPC18_04525, HPPC18_06730.
D-Glyceraldehyde 3-phosphate + D-Fructose 6-phosphate <=> D-Erythrose 4-phosphate + D-Xylulose 5-phosphate. D-Fructose 6-phosphate + D-Glyceraldehyde 3-phosphate <=> D-Erythrose 4-phosphate + D-Xylulose 5-phosphate (R01067, EC 2.2.1.1). Catalysed by transketolase: HPPC18_01790.
D-Glyceraldehyde 3-phosphate + Sedoheptulose 7-phosphate <=> D-Xylulose 5-phosphate + D-Ribose 5-phosphate. Sedoheptulose 7-phosphate + D-Glyceraldehyde 3-phosphate <=> D-Ribose 5-phosphate + D-Xylulose 5-phosphate (R01641, EC 2.2.1.1). Catalysed by transketolase: HPPC18_01790.
D-Ribose 5-phosphate <=> 5-Phospho-alpha-D-ribose 1-diphosphate. ATP + D-Ribose 5-phosphate <=> AMP + 5-Phospho-alpha-D-ribose 1-diphosphate (R01049, EC 2.7.6.1). Catalysed by ribose-phosphate pyrophosphokinase: HPPC18_03650.
D-Ribose 5-phosphate <=> D-Ribulose 5-phosphate (R01056, EC 5.3.1.6). Catalysed by ribose 5-phosphate isomerase B: HPPC18_02755.
D-Glyceraldehyde 3-phosphate + Sedoheptulose 7-phosphate <=> D-Erythrose 4-phosphate + D-Fructose 6-phosphate. Sedoheptulose 7-phosphate + D-Glyceraldehyde 3-phosphate <=> D-Erythrose 4-phosphate + D-Fructose 6-phosphate (R08575, EC 2.2.1.2). Catalysed by transaldolase: HPPC18_07120.
D-Fructose 6-phosphate <=> D-Fructose 1,6-bisphosphate. D-Fructose 1,6-bisphosphate + H2O <=> D-Fructose 6-phosphate + Orthophosphate (R00762, EC 3.1.3.11). Catalysed by fructose-1,6-bisphosphatase I: HPPC18_06840.
Indole <=> L-Tryptophan. L-Serine + Indole <=> L-Tryptophan + H2O (R00674, EC 4.2.1.20). Catalysed by tryptophan synthase alpha chain: trpA; tryptophan synthase beta chain: HPPC18_06395.
L-Arginine <=> Urea + L-Ornithine. L-Arginine + H2O <=> L-Ornithine + Urea (R00551, EC 3.5.3.1). Catalysed by arginase: HPPC18_06900.
L-Arginine <=> Agmatine. L-Arginine <=> Agmatine + CO2 (R00566, EC 4.1.1.19). Catalysed by arginine decarboxylase: HPPC18_05105.
Agmatine <=> N-Carbamoylputrescine. Agmatine + H2O <=> N-Carbamoylputrescine + Ammonia (R01416, EC 3.5.3.12). Catalysed by agmatine deiminase: HPPC18_00225.
Agmatine <=> N1-[(S)-3-amino-3-carboxypropyl]agmatine. N1-[(S)-3-amino-3-carboxypropyl]agmatine + NADP+ + H2O <=> Agmatine + L-Aspartate 4-semialdehyde + NADPH + H+ (R13291, EC 1.5.1.55). Catalysed by carboxyaminopropylagmatine dehydrogenase: HPPC18_07065.
N1-[(S)-3-amino-3-carboxypropyl]agmatine <=> N1-(3-Aminopropyl)agmatine. N1-[(S)-3-amino-3-carboxypropyl]agmatine <=> N1-(3-Aminopropyl)agmatine + CO2 (R13284, EC 4.1.1.127). Catalysed by carboxyaminopropylagmatine decarboxylase: HPPC18_00090.
Prephenate <=> 3-(4-Hydroxyphenyl)pyruvate. Prephenate + NAD+ <=> 3-(4-Hydroxyphenyl)pyruvate + CO2 + NADH + H+ (R01728, EC 1.3.1.12). Catalysed by prephenate dehydrogenase: HPPC18_07620.
Isocitrate <=> Oxalosuccinate. Isocitrate + NADP+ <=> Oxalosuccinate + NADPH + H+ (R01899, EC 1.1.1.42). Catalysed by isocitrate dehydrogenase: HPPC18_00120.
Oxalosuccinate <=> 2-Oxoglutarate. Oxalosuccinate <=> 2-Oxoglutarate + CO2 (R00268, EC 1.1.1.42). Catalysed by isocitrate dehydrogenase: HPPC18_00120.
(S)-Malate <=> Oxaloacetate. (S)-Malate + Quinone <=> Oxaloacetate + Hydroquinone (R00361, EC 1.1.5.4). Catalysed by malate dehydrogenase (quinone): HPPC18_00445.
(S)-Malate <=> Fumarate. (S)-Malate <=> Fumarate + H2O (R01082, EC 4.2.1.2). Catalysed by fumarate hydratase, class II: fumC (HPPC18_06625).
D-Glucose 1-phosphate <=> alpha-D-Glucose 6-phosphate (R00959, EC 5.4.2.2). Catalysed by phosphomannomutase / phosphoglucomutase: HPPC18_06365.
alpha-D-Glucose 6-phosphate <=> beta-D-Glucose 6-phosphate (R02739, EC 5.3.1.9). Catalysed by glucose-6-phosphate isomerase: pgi (HPPC18_05800).
beta-D-Glucose 6-phosphate <=> D-Glucono-1,5-lactone 6-phosphate. beta-D-Glucose 6-phosphate + NADP+ <=> D-Glucono-1,5-lactone 6-phosphate + NADPH + H+ (R02736, EC 1.1.1.363, 1.1.1.49). Catalysed by glucose-6-phosphate 1-dehydrogenase: HPPC18_05455.
D-Glucono-1,5-lactone 6-phosphate <=> 6-Phospho-D-gluconate. D-Glucono-1,5-lactone 6-phosphate + H2O <=> 6-Phospho-D-gluconate (R02035, EC 3.1.1.31). Catalysed by 6-phosphogluconolactonase: HPPC18_05460.
beta-D-Glucose 6-phosphate <=> D-Glucono-1,5-lactone 6-phosphate. beta-D-Glucose 6-phosphate + NAD+ <=> D-Glucono-1,5-lactone 6-phosphate + NADH + H+ (R10907, EC 1.1.1.363). Catalysed by glucose-6-phosphate 1-dehydrogenase: HPPC18_05455.
alpha-D-Glucose 6-phosphate <=> beta-D-Fructose 6-phosphate (R02740, EC 5.3.1.9). Catalysed by glucose-6-phosphate isomerase: pgi.
alpha-D-Glucose 6-phosphate <=> D-Fructose 6-phosphate (R13199, EC 5.3.1.9). Catalysed by glucose-6-phosphate isomerase: pgi.
D-Glucose 1-phosphate <=> D-Glucose 6-phosphate (R08639, EC 5.4.2.2). Catalysed by phosphomannomutase / phosphoglucomutase: HPPC18_06365.
D-Glucose 6-phosphate <=> D-Glucose. ATP + D-Glucose <=> ADP + D-Glucose 6-phosphate (R00299, EC 2.7.1.2). Catalysed by glucokinase: glk (HPPC18_05465).
D-Glucose 6-phosphate <=> D-Fructose 6-phosphate (R00771, EC 5.3.1.9). Catalysed by glucose-6-phosphate isomerase: pgi.
Succinate <=> Fumarate. Quinone + Succinate <=> Hydroquinone + Fumarate (R02164, EC 1.3.5.1). Catalysed by succinate dehydrogenase flavoprotein subunit: HPPC18_00955; succinate dehydrogenase iron-sulfur subunit: frdB (HPPC18_00950); succinate dehydrogenase subunit C: HPPC18_00960.
Fe-coproporphyrin III <=> Coproporphyrin III. Fe-coproporphyrin III + 2 H+ <=> Coproporphyrin III + Fe2+ (R11329, EC 4.99.1.9). Catalysed by protoporphyrin/coproporphyrin ferrochelatase: hemH.
Aminofructose 6-phosphate <=> Iminoerythrose 4-phosphate. Aminofructose 6-phosphate + D-Ribose 5-phosphate <=> Iminoerythrose 4-phosphate + Sedoheptulose 7-phosphate (R06590, EC 2.2.1.1). Catalysed by transketolase: HPPC18_01790.
AMP <=> ADP. ATP + AMP <=> 2 ADP (R00127, EC 2.7.4.3). Catalysed by adenylate kinase: adk (HPPC18_02960).
IMP <=> Xanthosine 5'-phosphate. IMP + NAD+ + H2O <=> Xanthosine 5'-phosphate + NADH + H+ (R01130, EC 1.1.1.205). Catalysed by IMP dehydrogenase: HPPC18_04095.
Xanthosine 5'-phosphate <=> Xanthine. Xanthosine 5'-phosphate + Diphosphate <=> Xanthine + 5-Phospho-alpha-D-ribose 1-diphosphate (R02142, EC 2.4.2.22). Catalysed by xanthine phosphoribosyltransferase: HPPC18_03610.
Xanthosine 5'-phosphate <=> Xanthosine. Xanthosine 5'-phosphate + H2O <=> Xanthosine + Orthophosphate (R02719, EC 3.1.3.5). Catalysed by 5'/3'-nucleotidase: surE (HPPC18_04570).
Xanthosine <=> Xanthine. Xanthosine + Orthophosphate <=> Xanthine + alpha-D-Ribose 1-phosphate (R02297, EC 2.4.2.1). Catalysed by purine-nucleoside phosphorylase: HPPC18_05860.
L-Asparagine <=> L-Aspartate. L-Asparagine + H2O <=> L-Aspartate + Ammonia (R00485, EC 3.5.1.1). Catalysed by L-asparaginase: HPPC18_03540.
Ethanol <=> Acetaldehyde. Ethanol + NADP+ <=> Acetaldehyde + NADPH + H+ (R00746, EC 1.1.1.2). Catalysed by alcohol dehydrogenase (NADP+): HPPC18_05470.
L-Leucine <=> 4-Methyl-2-oxopentanoate. L-Leucine + 2-Oxoglutarate <=> 4-Methyl-2-oxopentanoate + L-Glutamate (R01090, EC 2.6.1.42). Catalysed by branched-chain amino acid aminotransferase: HPPC18_07260.
beta-D-Glucose <=> beta-D-Glucose 6-phosphate. ATP + beta-D-Glucose <=> ADP + beta-D-Glucose 6-phosphate (R01600, EC 2.7.1.2). Catalysed by glucokinase: glk.
Apo-[acyl-carrier protein] <=> Acyl-carrier protein. CoA + Apo-[acyl-carrier protein] <=> Adenosine 3',5'-bisphosphate + Acyl-carrier protein (R01625, EC 2.7.8.7). Catalysed by holo-[acyl-carrier protein] synthase: acpS (HPPC18_03990).
alpha-D-Glucose <=> alpha-D-Glucose 6-phosphate. ATP + alpha-D-Glucose <=> ADP + alpha-D-Glucose 6-phosphate (R01786, EC 2.7.1.2). Catalysed by glucokinase: glk.
5-Phosphoribosylamine <=> 5'-Phosphoribosylglycinamide. ATP + 5-Phosphoribosylamine + Glycine <=> ADP + Orthophosphate + 5'-Phosphoribosylglycinamide (R04144, EC 6.3.4.13). Catalysed by phosphoribosylamine---glycine ligase: HPPC18_06060.
1-(5'-Phosphoribosyl)-5-amino-4-(N-succinocarboxamide)-imidazole <=> 1-(5'-Phosphoribosyl)-5-amino-4-imidazolecarboxamide. 1-(5'-Phosphoribosyl)-5-amino-4-(N-succinocarboxamide)-imidazole <=> Fumarate + 1-(5'-Phosphoribosyl)-5-amino-4-imidazolecarboxamide (R04559, EC 4.3.2.2). Catalysed by adenylosuccinate lyase: HPPC18_05515.
2-Octaprenyl-6-methoxy-1,4-benzoquinone <=> 2-Octaprenyl-3-methyl-6-methoxy-1,4-benzoquinone. 2-Octaprenyl-6-methoxy-1,4-benzoquinone + S-Adenosyl-L-methionine <=> 2-Octaprenyl-3-methyl-6-methoxy-1,4-benzoquinone + S-Adenosyl-L-homocysteine (R04990). Catalysed by demethylmenaquinone methyltransferase / 2-methoxy-6-polyprenyl-1,4-benzoquinol methylase: ubiE.
UDP-glucose <=> D-Glucose 1-phosphate. UTP + D-Glucose 1-phosphate <=> Diphosphate + UDP-glucose (R00289, EC 2.7.7.9). Catalysed by UTP--glucose-1-phosphate uridylyltransferase: HPPC18_03125.

Other genes on the map
HPPC18_01000: putative phosphate acyltransferase [K03621; EC 2.3.1.274]
HPPC18_03735: carbon-nitrogen hydrolase [K12251; EC 3.5.1.53]

The pathway described above: Biosynthesis of secondary metabolites - Helicobacter pylori PeCan18
KEGG pathway hca01110

Modules complete in this genome
Cysteine biosynthesis, serine => cysteine (M00021)
Shikimate pathway, phosphoenolpyruvate + erythrose-4P => chorismate (M00022)
Tryptophan biosynthesis, chorismate => tryptophan (M00023)
Threonine biosynthesis, aspartate => homoserine => threonine (M00018)
Heme biosynthesis, plants and bacteria, glutamate => heme (M00121)
